AGORA2 Escherichia coli O55 H7 str CB9615: Lysine metabolism
Organism: Escherichia coli O55 H7 str CB9615
15 reactions and 12 genes.

reaction | equation | compartment | EC | gene rule | PMID
4-hydroxy-tetrahydrodipicolinate synthase | L-Aspartate 4-semialdehyde + Pyruvate ⇌ 4-hydroxy-tetrahydrodipicolinate + H2O + H+ | cytosol | - | 701177.3.3033.peg | -
4-hydroxy-tetrahydrodipicolinate reductase | 4-hydroxy-tetrahydrodipicolinate + H+ + NADH ⇌ H2O + NAD+ + 2,3,4,5-Tetrahydrodipicolinate | cytosol | - | 701177.3.30.peg | -
tetrahydrodipicolinate succinylase | H2O + Succinyl-CoA + 2,3,4,5-Tetrahydrodipicolinate → CoA + N-Succinyl-2-L-amino-6-oxoheptanedioate | cytosol | 2.3.1.117 | 701177.3.170.peg | -
succinyldiaminopimelate transaminase | 2-Oxoglutarate + N-Succinyl-LL-2,6-diaminoheptanedioate ⇌ L-glutamate + N-Succinyl-2-L-amino-6-oxoheptanedioate | cytosol | 2.6.1.17 | 701177.3.4076_8.peg | -
5-aminopentanoate:2-oxoglutarate aminotransferase | 5-Aminopentanoate + 2-Oxoglutarate ⇌ L-glutamate + 5-Oxopentanoate | cytosol | 2.6.1.48 | - | -
glutarate-semialdehyde:NAD+ oxidoreductase | H2O + NAD+ + 5-Oxopentanoate ⇌ Glutarate + 2 H+ + NADH | cytosol | 1.2.1.20 | - | -
glutaryl-CoA synthetase | ATP + CoA + Glutarate → ADP + glutaryl-CoA(5-) + phosphate | cytosol | 6.2.1.6 | - | -
N-acetyl-L,L-diaminopimelate deacetylase | H2O + N6-Acetyl-LL-2,6-diaminoheptanedioate ⇌ LL-2,6-Diaminoheptanedioate + Acetate | cytosol | 3.5.1.47 | 701177.3.4615_17.peg | -
diaminopimelate epimerase | LL-2,6-Diaminoheptanedioate ⇌ meso-2,6-Diaminoheptanedioate | cytosol | 5.1.1.7 | G2583_RS23715 | -
diaminopimelate decarboxylase | meso-2,6-Diaminoheptanedioate + H+ → CO2 + L-lysine | cytosol | 4.1.1.20 | 701177.3.2720_21.peg or 701177.3.4631_22.peg | -
Lysine 2,3-aminomutase (EC 5.4.3.2) | L-lysine ⇌ (3S)-3,6-Diaminohexanoate | cytosol | 5.4.3.2 | G2583_RS25610 | -
lysine decarboxylase | H+ + L-lysine → 1,5-Diaminopentane + CO2 | cytosol | 4.1.1.18 | G2583_RS25530 or G2583_RS00955 | -
Cadaverine aminotranferase | 1,5-Diaminopentane + 2-Oxoglutarate → L-glutamate + H2O + H+ + Piperideine | cytosol | - | - | -
Piperideine dehydrogenase | 2 H2O + NAD+ + Piperideine → 5-Aminopentanoate + H+ + NADH | cytosol | 1.5.1 | - | -
succinyl-diaminopimelate desuccinylase | H2O + N-Succinyl-LL-2,6-diaminoheptanedioate → LL-2,6-Diaminoheptanedioate + Succinate | cytosol | 3.5.1.18 | 701177.3.3025.peg | -